Pathway: 2-Oxocarboxylic acid metabolism - Clostridioides difficile R20291
KEGG pathway cdl01210
Organism: Clostridioides difficile R20291 (Prokaryotes > Bacteria > Clostridia > Clostridioides)
The steps and any description are KEGG's general ones. This genome's genes are matched to them by orthology.
Class: Pathway map

Ornithine biosynthesis, glutamate => ornithine (module M00028, complete in this genome)
(1) L-Glutamate => N-Acetyl-L-glutamate. Acetyl-CoA + L-Glutamate <=> CoA + N-Acetyl-L-glutamate (R00259, EC 2.3.1.1). Catalysed by glutamate N-acetyltransferase / amino-acid N-acetyltransferase: argJ (CDR20291_1946).
(2) N-Acetyl-L-glutamate => N-Acetyl-L-glutamate 5-phosphate. ATP + N-Acetyl-L-glutamate <=> ADP + N-Acetyl-L-glutamate 5-phosphate (R02649, EC 2.7.2.8). Catalysed by acetylglutamate kinase: argB (CDR20291_1945).
(3) N-Acetyl-L-glutamate 5-phosphate => N-Acetyl-L-glutamate 5-semialdehyde. N-Acetyl-L-glutamate 5-semialdehyde + Orthophosphate + NADP+ <=> N-Acetyl-L-glutamate 5-phosphate + NADPH + H+ (R03443, EC 1.2.1.38). Catalysed by N-acetyl-gamma-glutamyl-phosphate reductase: argC (CDR20291_1947).
(4) N-Acetyl-L-glutamate 5-semialdehyde => N-Acetylornithine. N-Acetylornithine + 2-Oxoglutarate <=> N-Acetyl-L-glutamate 5-semialdehyde + L-Glutamate (R02283, EC 2.6.1.11). Catalysed by acetylornithine/N-succinyldiaminopimelate aminotransferase: argM (CDR20291_1944).
(5) N-Acetylornithine => L-Ornithine. N-Acetylornithine + H2O <=> Acetate + L-Ornithine (R00669, EC 3.5.1.16). Catalysed by acetylornithine deacetylase: argE (CDR20291_0306). Alternatively: N-Acetylornithine + L-Glutamate <=> L-Ornithine + N-Acetyl-L-glutamate (R02282, EC 2.3.1.35). Catalysed by glutamate N-acetyltransferase / amino-acid N-acetyltransferase: argJ.

Leucine biosynthesis, 2-oxoisovalerate => 2-oxoisocaproate (module M00432, complete in this genome)
(1) 3-Methyl-2-oxobutanoic acid + Acetyl-CoA => alpha-Isopropylmalate. alpha-Isopropylmalate + CoA <=> Acetyl-CoA + 3-Methyl-2-oxobutanoic acid + H2O (R01213, EC 2.3.3.13). Catalysed by 2-isopropylmalate synthase: leuA (CDR20291_0842).
(2) alpha-Isopropylmalate => (2R,3S)-3-Isopropylmalate. alpha-Isopropylmalate <=> 2-Isopropylmaleate + H2O (R03968, EC 4.2.1.33). Catalysed by 3-isopropylmalate/(R)-2-methylmalate dehydratase large subunit: leuC (CDR20291_0843); 3-isopropylmalate/(R)-2-methylmalate dehydratase small subunit: leuD (CDR20291_0844). Then: (2R,3S)-3-Isopropylmalate <=> 2-Isopropylmaleate + H2O (R04001, EC 4.2.1.33). Catalysed by 3-isopropylmalate/(R)-2-methylmalate dehydratase large subunit: leuC; 3-isopropylmalate/(R)-2-methylmalate dehydratase small subunit: leuD.
(3) (2R,3S)-3-Isopropylmalate => 4-Methyl-2-oxopentanoate. (2R,3S)-3-Isopropylmalate + NAD+ <=> (2S)-2-Isopropyl-3-oxosuccinate + NADH + H+ (R04426, EC 1.1.1.85). Catalysed by 3-isopropylmalate dehydrogenase: leuB (CDR20291_0845). Then: 4-Methyl-2-oxopentanoate + CO2 <=> (2S)-2-Isopropyl-3-oxosuccinate (R01652). Non-enzymatic.

Pyruvate oxidation, pyruvate => acetyl-CoA (module M00307, complete in this genome)
(1) Pyruvate + Thiamin diphosphate => 2-(alpha-Hydroxyethyl)thiamine diphosphate. Pyruvate + Thiamin diphosphate <=> 2-(alpha-Hydroxyethyl)thiamine diphosphate + CO2 (R00014, EC 2.2.1.6). Catalysed by acetolactate synthase I/II/III large subunit: ilvB (CDR20291_1414).
(2) 2-(alpha-Hydroxyethyl)thiamine diphosphate + Enzyme N6-(lipoyl)lysine => [Dihydrolipoyllysine-residue acetyltransferase] S-acetyldihydrolipoyllysine + Thiamin diphosphate. Reaction R03270. No gene is listed for this step.
(3) [Dihydrolipoyllysine-residue acetyltransferase] S-acetyldihydrolipoyllysine => Acetyl-CoA + Enzyme N6-(dihydrolipoyl)lysine. Acetyl-CoA + Enzyme N6-(dihydrolipoyl)lysine <=> CoA + [Dihydrolipoyllysine-residue acetyltransferase] S-acetyldihydrolipoyllysine (R02569, EC 2.3.1.12). Catalysed by pyruvate dehydrogenase E2 component (dihydrolipoyllysine-residue acetyltransferase): acoC (CDR20291_0027).
- Alternative to steps 1-3: Pyruvate => Acetyl-CoA. Pyruvate + CoA + NAD+ <=> Acetyl-CoA + CO2 + NADH + H+ (R00209, EC 1.2.1.104). Catalysed by dihydrolipoyl dehydrogenase: acoL (CDR20291_0028), CDR20291_0650; pyruvate dehydrogenase E2 component (dihydrolipoyllysine-residue acetyltransferase): acoC. Alternatively: 2 Reduced ferredoxin + Acetyl-CoA + CO2 + 2 H+ <=> 2 Oxidized ferredoxin + Pyruvate + CoA (R01196, EC 1.2.7.1, 1.2.7.11). Catalysed by 2-oxoglutarate/2-oxoacid ferredoxin oxidoreductase subunit alpha: CDR20291_0115, CDR20291_2105, CDR20291_2320; 2-oxoglutarate/2-oxoacid ferredoxin oxidoreductase subunit beta: CDR20291_0116, CDR20291_2104, CDR20291_2319; pyruvate-ferredoxin/flavodoxin oxidoreductase: nifJ (CDR20291_2570). Alternatively: Pyruvate + CoA + Oxidized flavodoxin <=> Acetyl-CoA + CO2 + Reduced flavodoxin (R10866, EC 1.2.8.1). Catalysed by pyruvate-ferredoxin/flavodoxin oxidoreductase: nifJ.
(4) Enzyme N6-(dihydrolipoyl)lysine => Enzyme N6-(lipoyl)lysine. Enzyme N6-(dihydrolipoyl)lysine + NAD+ <=> Enzyme N6-(lipoyl)lysine + NADH + H+ (R07618, EC 1.8.1.4). Catalysed by dihydrolipoyl dehydrogenase: acoL, CDR20291_0650.

Valine/isoleucine biosynthesis, pyruvate => valine / 2-oxobutanoate => isoleucine (module M00019, partly present)
(1) Pyruvate => (S)-2-Acetolactate. (S)-2-Acetolactate + CO2 <=> 2 Pyruvate (R00226, EC 2.2.1.6). Catalysed by acetolactate synthase I/II/III large subunit: ilvB.
(2) (S)-2-Acetolactate <=> 3-Hydroxy-3-methyl-2-oxobutanoic acid (R05071, EC 1.1.1.86). Catalysed by ketol-acid reductoisomerase: ilvC (CDR20291_1413).
(3) 3-Hydroxy-3-methyl-2-oxobutanoic acid => (R)-2,3-Dihydroxy-3-methylbutanoate. (R)-2,3-Dihydroxy-3-methylbutanoate + NADP+ <=> 3-Hydroxy-3-methyl-2-oxobutanoic acid + NADPH + H+ (R04440, EC 1.1.1.86). Catalysed by ketol-acid reductoisomerase: ilvC.
- Alternative to steps 2-3: (S)-2-Acetolactate => (R)-2,3-Dihydroxy-3-methylbutanoate. (R)-2,3-Dihydroxy-3-methylbutanoate + NADP+ <=> (S)-2-Acetolactate + NADPH + H+ (R04439, EC 1.1.1.86). Catalysed by ketol-acid reductoisomerase: ilvC.
(4) (R)-2,3-Dihydroxy-3-methylbutanoate => 3-Methyl-2-oxobutanoic acid. (R)-2,3-Dihydroxy-3-methylbutanoate <=> 3-Methyl-2-oxobutanoic acid + H2O (R04441, EC 4.2.1.9). Catalysed by dihydroxy-acid dehydratase: ilvD (CDR20291_1927).
(5) 3-Methyl-2-oxobutanoic acid <=> L-Valine. Reaction R01214. No gene is listed for this step.
(6) New starting compound: 2-Oxobutanoate => (S)-2-Aceto-2-hydroxybutanoate. Pyruvate + 2-Oxobutanoate <=> (S)-2-Aceto-2-hydroxybutanoate + CO2 (R08648, EC 2.2.1.6). Catalysed by acetolactate synthase I/II/III large subunit: ilvB.
(7) (S)-2-Aceto-2-hydroxybutanoate <=> (R)-3-Hydroxy-3-methyl-2-oxopentanoate (R05069, EC 1.1.1.86). Catalysed by ketol-acid reductoisomerase: ilvC.
(8) (R)-3-Hydroxy-3-methyl-2-oxopentanoate => (R)-2,3-Dihydroxy-3-methylpentanoate. (R)-2,3-Dihydroxy-3-methylpentanoate + NADP+ <=> (R)-3-Hydroxy-3-methyl-2-oxopentanoate + NADPH + H+ (R05068, EC 1.1.1.86). Catalysed by ketol-acid reductoisomerase: ilvC.
(9) (R)-2,3-Dihydroxy-3-methylpentanoate => (S)-3-Methyl-2-oxopentanoic acid. (R)-2,3-Dihydroxy-3-methylpentanoate <=> (S)-3-Methyl-2-oxopentanoic acid + H2O (R05070, EC 4.2.1.9). Catalysed by dihydroxy-acid dehydratase: ilvD.
(10) (S)-3-Methyl-2-oxopentanoic acid <=> L-Isoleucine. Reaction R02199. No gene is listed for this step.

Citrate cycle, first carbon oxidation, oxaloacetate => 2-oxoglutarate (module M00010, partly present)
(1) Oxaloacetate + Acetyl-CoA => Citrate. Reaction R00351. No gene is listed for this step.
(2) Citrate => Isocitrate. Citrate <=> cis-Aconitate + H2O (R01325, EC 4.2.1.3). Catalysed by aconitate hydratase A / 2-methylisocitrate dehydratase: CDR20291_0763. Then: Isocitrate <=> cis-Aconitate + H2O (R01900, EC 4.2.1.3). Catalysed by aconitate hydratase A / 2-methylisocitrate dehydratase: CDR20291_0763. Alternatively: Citrate <=> Isocitrate (R01324, EC 4.2.1.3). Catalysed by aconitate hydratase A / 2-methylisocitrate dehydratase: CDR20291_0763.
(3) Isocitrate => 2-Oxoglutarate. Isocitrate + NAD+ <=> 2-Oxoglutarate + CO2 + NADH + H+ (R00709, EC 1.1.1.41). Catalysed by isocitrate dehydrogenase (NAD+): CDR20291_0764.

Isoleucine biosynthesis, pyruvate => 2-oxobutanoate (module M00535, partly present)
(1) Pyruvate => (R)-2-Methylmalate. Reaction R07399. No gene is listed for this step.
(2) (R)-2-Methylmalate => 2-Methylmaleate. (R)-2-Methylmalate <=> 2-Methylmaleate + H2O (R03896, EC 4.2.1.35). Catalysed by 3-isopropylmalate/(R)-2-methylmalate dehydratase large subunit: leuC; 3-isopropylmalate/(R)-2-methylmalate dehydratase small subunit: leuD.
(3) 2-Methylmaleate => D-erythro-3-Methylmalate. 2-Methylmaleate + H2O <=> D-erythro-3-Methylmalate (R03898, EC 4.2.1.35). Catalysed by 3-isopropylmalate/(R)-2-methylmalate dehydratase large subunit: leuC; 3-isopropylmalate/(R)-2-methylmalate dehydratase small subunit: leuD.
(4) D-erythro-3-Methylmalate => 2-Oxobutanoate. 2-Oxobutanoate + CO2 + NADH + H+ <=> D-erythro-3-Methylmalate + NAD+ (R00994, EC 1.1.1.85). Catalysed by 3-isopropylmalate dehydrogenase: leuB.

Further reactions
- L-Aspartate => 4-Phospho-L-aspartate. ATP + L-Aspartate <=> ADP + 4-Phospho-L-aspartate (R00480, EC 2.7.2.4). Catalysed by aspartate kinase: dapG (CDR20291_1163), lysC (CDR20291_1961).
- 4-Phospho-L-aspartate => L-Aspartate 4-semialdehyde. L-Aspartate 4-semialdehyde + Orthophosphate + NADP+ <=> 4-Phospho-L-aspartate + NADPH + H+ (R02291, EC 1.2.1.11). Catalysed by aspartate-semialdehyde dehydrogenase: asd (CDR20291_3084).
- Links 2-Oxoglutarate + L-Phenylalanine and L-Glutamate + Phenylpyruvate. L-Phenylalanine + 2-Oxoglutarate <=> Phenylpyruvate + L-Glutamate (R00694, EC 2.6.1.1). Catalysed by aspartate aminotransferase: aspC (CDR20291_0105), CDR20291_1180; aspartate aminotransferase: CDR20291_2719.
- Links 2-Oxoglutarate + L-Tyrosine and L-Glutamate + 3-(4-Hydroxyphenyl)pyruvate. L-Tyrosine + 2-Oxoglutarate <=> 3-(4-Hydroxyphenyl)pyruvate + L-Glutamate (R00734, EC 2.6.1.1). Catalysed by aspartate aminotransferase: aspC, CDR20291_1180; aspartate aminotransferase: CDR20291_2719.
- 2-Oxoglutarate => Succinyl-CoA. 2 Reduced ferredoxin + Succinyl-CoA + CO2 + 2 H+ <=> 2 Oxidized ferredoxin + 2-Oxoglutarate + CoA (R01197, EC 1.2.7.11, 1.2.7.3). Catalysed by 2-oxoglutarate/2-oxoacid ferredoxin oxidoreductase subunit alpha: CDR20291_0115, CDR20291_2105, CDR20291_2320; 2-oxoglutarate/2-oxoacid ferredoxin oxidoreductase subunit beta: CDR20291_0116, CDR20291_2104, CDR20291_2319; 2-oxoglutarate ferredoxin oxidoreductase subunit delta: CDR20291_0114, CDR20291_2106, CDR20291_2321; 2-oxoglutarate ferredoxin oxidoreductase subunit gamma: CDR20291_0117, CDR20291_2103, CDR20291_2318.
- 2-Oxoglutarate => Succinyl-CoA. 2-Oxoglutarate + CoA + NAD+ <=> Succinyl-CoA + CO2 + NADH + H+ (R08549, EC 1.2.1.105). Catalysed by dihydrolipoyl dehydrogenase: acoL, CDR20291_0650.
- 2-Oxoadipate => Glutaryl-CoA. 2-Oxoadipate + CoA + NAD+ <=> Glutaryl-CoA + CO2 + NADH + H+ (R01933, EC 1.2.1.-). Catalysed by dihydrolipoyl dehydrogenase: acoL, CDR20291_0650.
- 2-Oxoadipate <=> L-2-Aminoadipate. L-2-Aminoadipate + 2-Oxoglutarate <=> 2-Oxoadipate + L-Glutamate (R01939, EC 2.6.1.39). Catalysed by 2-aminoadipate transaminase: CDR20291_2315, CDR20291_3524.
- 3-Methyl-2-oxobutanoic acid => 2-Methylpropanoyl-CoA. 3-Methyl-2-oxobutanoic acid + CoA + NAD+ <=> 2-Methylpropanoyl-CoA + CO2 + NADH + H+ (R01210, EC 1.2.1.25). Catalysed by dihydrolipoyl dehydrogenase: acoL, CDR20291_0650.
- (S)-3-Methyl-2-oxopentanoic acid => (S)-2-Methylbutanoyl-CoA. (S)-3-Methyl-2-oxopentanoic acid + CoA + NAD+ <=> (S)-2-Methylbutanoyl-CoA + CO2 + NADH + H+ (R03171, EC 1.2.1.25). Catalysed by dihydrolipoyl dehydrogenase: acoL, CDR20291_0650.
- Oxaloacetate <=> L-Aspartate. L-Aspartate + 2-Oxoglutarate <=> Oxaloacetate + L-Glutamate (R00355, EC 2.6.1.1). Catalysed by aspartate aminotransferase: aspC, CDR20291_1180; aspartate aminotransferase: CDR20291_2719.
- alpha-Isopropylmalate => (2R,3S)-3-Isopropylmalate. (2R,3S)-3-Isopropylmalate <=> alpha-Isopropylmalate (R10170, EC 4.2.1.33). Catalysed by 3-isopropylmalate/(R)-2-methylmalate dehydratase large subunit: leuC; 3-isopropylmalate/(R)-2-methylmalate dehydratase small subunit: leuD.
- (2R,3S)-3-Isopropylmalate => 4-Methyl-2-oxopentanoate. (2R,3S)-3-Isopropylmalate + NAD+ <=> 4-Methyl-2-oxopentanoate + CO2 + NADH + H+ (R10052, EC 1.1.1.85). Catalysed by 3-isopropylmalate dehydrogenase: leuB.
- 4-Methyl-2-oxopentanoate => 3-Methylbutanoyl-CoA. 4-Methyl-2-oxopentanoate + CoA + NAD+ <=> 3-Methylbutanoyl-CoA + CO2 + NADH + H+ (R01651, EC 1.2.1.25). Catalysed by dihydrolipoyl dehydrogenase: acoL, CDR20291_0650.
- L-Alanine <=> Pyruvate. L-Alanine + Glyoxylate <=> Pyruvate + Glycine (R00369, EC 2.6.1.-). Catalysed by 2-aminoadipate transaminase: CDR20291_2315, CDR20291_3524.
- 2-(2'-Methylthio)ethylmalic acid <=> 3-(2'-Methylthio)ethylmalic acid (R08620, EC 4.2.1.170). Catalysed by 3-isopropylmalate/(R)-2-methylmalate dehydratase large subunit: leuC.
- 2-(3'-Methylthio)propylmalic acid <=> 3-(3'-Methylthio)propylmalic acid (R08624, EC 4.2.1.170). Catalysed by 3-isopropylmalate/(R)-2-methylmalate dehydratase large subunit: leuC.
- 2-(4'-Methylthio)butylmalic acid <=> 3-(4'-Methylthio)butylmalic acid (R08628, EC 4.2.1.170). Catalysed by 3-isopropylmalate/(R)-2-methylmalate dehydratase large subunit: leuC.
- 2-(5'-Methylthio)pentylmalic acid <=> 3-(5'-Methylthio)pentylmalic acid (R08634, EC 4.2.1.170). Catalysed by 3-isopropylmalate/(R)-2-methylmalate dehydratase large subunit: leuC.
- 2-(6'-Methylthio)hexylmalic acid <=> 3-(6'-Methylthio)hexylmalic acid (R08641, EC 4.2.1.170). Catalysed by 3-isopropylmalate/(R)-2-methylmalate dehydratase large subunit: leuC.
- 2-(7'-Methylthio)heptylmalic acid <=> 3-(7'-Methylthio)heptylmalic acid (R08645, EC 4.2.1.170). Catalysed by 3-isopropylmalate/(R)-2-methylmalate dehydratase large subunit: leuC.

Modules complete in this genome
- Ornithine biosynthesis, glutamate => ornithine (M00028)
- Leucine biosynthesis, 2-oxoisovalerate => 2-oxoisocaproate (M00432)
- Pyruvate oxidation, pyruvate => acetyl-CoA (M00307)
